One subsystem of 1437008.3 (emmamglass/Bacterial_Pathogens_GENRE_Database), a genome-scale metabolic model of Streptococcus pyogenes STAB1102: 15 reactions and 15 genes.
The model file names no subsystems; reactions are grouped by the subsystem or pathway that their identifiers have in BiGG, VMH, KEGG or MetaCyc, so a group may be only a fragment of its pathway.
The model names genes by KEGG entries, such as noa:BKM31_32915. These are probably homologs, not this organism's own genes.

reaction | equation | compartment | EC | gene rule | PMID
D-Glucoside glucohydrolase | H2O + D-Glucoside ⇌ D-Glucose + ROH | cytosol | 3.2.1.21 | noa:BKM31_32915 | -
Glycoside Hydrolase Family 77 Protein, Located In Cytosol | Maltose ⇌ D-Glucose + Amylose | cytosol | 2.4.1.25 | spy:SPy_1292 | -
1,4-alpha-D-Glucan:orthophosphate alpha-D-glucosyltransferase | Glucose-1-phosphate + Amylose ⇌ Phosphate + Starch | cytosol | 2.4.1.1 | axl:AXY_17360 or spyh:L897_05270 or spy:SPy_1292 | -
Cellobiose Glucohydrolase | CELB + H2O ⇌ 2 beta-D-Glucose | cytosol | 3.2.1.21 | noa:BKM31_32915 | -
Isomaltose 6-alpha-D-glucanohydrolase | Brachiose + H2O ⇌ beta-D-Glucose + ALPHA-D-GLUCOSE | cytosol | 3.2.1.10 | tur:AT726_07565 | -
R06088 | H2O + Sucrose ⇌ FRUCTOSE + ALPHA-D-GLUCOSE | cytosol | 3.2.1.20, 3.2.1.26, 3.2.1.48 | spyo:STAB901_07470 or kpj:N559_3834 | -
Alpha,Alpha-Trehalose-6-Phosphate Phosphoglucohydrolase | H2O + Trehalose 6-phosphate ⇌ ALPHA-D-GLUCOSE + 6-O-phosphonato-alpha-D-glucopyranose | cytosol | 3.2.1.122 | spj:MGAS2096_Spy1816 | -
Hexokinase | ATP + FRUCTOSE ⇌ ADP + H+ + 6-O-phosphonato-beta-D-fructofuranose | cytosol | 2.7.1.1, 2.7.1.4 | spyh:L897_07400 | -
1,4-alpha-D-glucan glucohydrolase | H2O → beta-D-Glucose | cytosol | 3.2.1.21, 3.2.1.3 | noa:BKM31_32915 | -
rxn11965 | TRHL + Protein N-pros-phosphohistidine ⇌ Trehalose 6-phosphate + Protein histidine | cytosol | 2.7.1.69 | spi:MGAS10750_Spy1876 | -
Protein-N(pai)-phosphohistidine:sugar N(pai)-phosphotransferase | Maltose + Protein N-pros-phosphohistidine ⇌ maltose-6-phosphate + Protein histidine | cytosol | 2.7.1.69 | stg:MGAS15252_1535 | -
R06212 | Sucrose + Protein N-pros-phosphohistidine ⇌ 6-Phosphosucrose + Protein histidine | cytosol | 2.7.1.69 | spyh:L897_07410 | -
Beta-Fructofuranosidase | 6-Phosphosucrose + H2O ⇌ D-glucose-6-phosphate + D-Fructose | cytosol | 3.2.1.26 | spyo:STAB901_07470 or kpj:N559_3834 | -
D-xylose xylohydrolase | H2O → beta-D-Xylose | cytosol | 3.2.1.37 | has:Halsa_1071 or hol:HORIV_58920 | -
beta-D-Glucose 1-phosphate 1,6-phosphomutase | beta-D-Glucose 1-phosphate ⇌ beta-D-Glucose 6-phosphate | cytosol | 5.4.2.6 | spat:A0O21_02840 | -

Genes: axl:AXY_17360, spyh:L897_05270, spy:SPy_1292, noa:BKM31_32915, tur:AT726_07565, spi:MGAS10750_Spy1876, spyo:STAB901_07470, kpj:N559_3834, stg:MGAS15252_1535, has:Halsa_1071, hol:HORIV_58920, spyh:L897_07400, spyh:L897_07410, spj:MGAS2096_Spy1816, spat:A0O21_02840

Subsystem: Starch and sucrose metabolism